Fatty acid synthesis in an organism or community that the file does not name
Subsystem of SRR9206015.asm1 (Gibbons-Lab/2021_microbiome_course_data), a genome-scale metabolic model of an organism or community that the file does not name. It holds 4 reactions and 8 genes.
The model file names no subsystems; reactions are grouped by the subsystem or pathway that their identifiers have in BiGG, VMH, KEGG or MetaCyc, so a group may be only a fragment of its pathway.

reaction | equation | compartment | EC | gene rule | PMID
FASC141ACP: Fatty acid biosynthesis (n-C14:1) | Dodecanoyl-ACP (n-C12:0ACP) + 2 H+ + Malonyl-[acyl-carrier protein] + NADPH -> Acyl carrier protein + CO2 + H2O + NADP+ + Cis-tetradec-7-enoyl-[acyl-carrier protein] (n-C14:1) | cytosol | - | (k141_1278_51 and k141_2249_25 and k141_2670_23 and k141_2725_7 and k141_3462_12) or (k141_2249_25 and k141_2670_23 and k141_2725_7 and k141_3206_220 and k141_3462_12) | -
KAS13: B-ketoacyl synthetase (octadecanoate) | Acetyl-CoA + 23 H+ + 8 Malonyl CoA + 16 NADPH -> 8 CO2 + 9 CoA + 7 H2O + 16 NADP+ + Octadecanoate (n-C18:0) | cytosol | 2.3.1.41 | (k141_2249_25 and k141_2670_23 and k141_3206_220 and k141_3650_109) or (k141_2249_25 and k141_2348_32 and k141_2670_23 and k141_2725_7 and k141_3206_220) | -
KAS17: B-ketoacyl synthetase (n-C18:1) | Acetyl-CoA + 22 H+ + 8 Malonyl CoA + 15 NADPH -> 8 CO2 + 9 CoA + 7 H2O + 15 NADP+ + Octadecenoate (n-C18:1) | cytosol | - | (k141_2249_25 and k141_2670_23 and k141_3206_220 and k141_3650_109) or (k141_2249_25 and k141_2348_32 and k141_2670_23 and k141_2725_7 and k141_3206_220) | -
KAS7: B-ketoacyl synthetase (n-C16:1) | Acetyl-CoA + 19 H+ + 7 Malonyl CoA + 13 NADPH -> 7 CO2 + 8 CoA + 6 H2O + Hexadecenoate (n-C16:1) + 13 NADP+ | cytosol | - | (k141_2249_25 and k141_2670_23 and k141_3206_220 and k141_3650_109) or (k141_2249_25 and k141_2348_32 and k141_2670_23 and k141_2725_7 and k141_3206_220) | -

Genes: k141_1278_51, k141_2249_25, k141_2670_23, k141_2725_7, k141_3462_12, k141_3206_220, k141_3650_109, k141_2348_32